One subsystem of AGORA 1.03 Listeria monocytogenes Finland 1988, a genome-scale metabolic model of Listeria monocytogenes Finland 1988: 5 reactions and 3 genes.

1. Acetyl-CoA:acetoacetyl-CoA transferase, reversible
   Acetoacetyl-CoA + acetate <-> acetoacetate + Acetyl-CoA  (cytosol)
   Genes: 393127.9.peg.2196

2. acetoin dehydrogenase complex
   (R)-Acetoin + CoA + NAD+ <-> acetaldehyde + Acetyl-CoA + H+ + NADH  (cytosol)

3. Acetyl-CoA:butyrate-CoA transferase, reversible
   acetate + Butanoyl-CoA <-> Acetyl-CoA + butyrate  (cytosol)
   Genes: 393127.9.peg.2196

4. Butyrate kinase, reversible, EC 2.7.2.7
   ATP + butyrate <-> ADP + Butanoyl phosphate  (cytosol)
   Genes: 393127.9.peg.1376

5. acetolactate decarboxylase, EC 4.1.1.5
   (S)-2-Acetolactate + H+ -> (R)-Acetoin + CO2  (cytosol)
   Genes: 393127.9.peg.2012

Subsystem: Butanoate metabolism